A KEGG organism pathway
Organism: Yersinia enterocolitica WA (Prokaryotes > Bacteria > Enterobacteria > Yersinia)
The steps and any description are KEGG's general ones. This genome's genes are matched to them by orthology.

Reaction sequence 1
1) D-Galactose <=> alpha-D-Galactose (R10619, EC 5.1.3.3). Catalysed by aldose 1-epimerase: galM (CH47_2275).
2) alpha-D-Galactose => alpha-D-Galactose 1-phosphate. ATP + alpha-D-Galactose <=> ADP + alpha-D-Galactose 1-phosphate (R01092, EC 2.7.1.6). Catalysed by galactokinase: galK (CH47_2274).
3) alpha-D-Galactose 1-phosphate + UDP-glucose <=> UDP-alpha-D-galactose + D-Glucose 1-phosphate. UDP-glucose + alpha-D-Galactose 1-phosphate <=> D-Glucose 1-phosphate + UDP-alpha-D-galactose (R00955, EC 2.7.7.12). Catalysed by UDPglucose--hexose-1-phosphate uridylyltransferase: galT (CH47_2273).
4) UDP-alpha-D-galactose <=> UDP-glucose. UDP-glucose <=> UDP-alpha-D-galactose (R00291, EC 5.1.3.2). Catalysed by UDP-glucose 4-epimerase: galE (CH47_2272), galE (CH47_2446).

Further reactions
* D-Tagatose 6-phosphate <=> D-Tagatose 1,6-bisphosphate. D-Tagatose 6-phosphate + ATP <=> D-Tagatose 1,6-bisphosphate + ADP (R03236, EC 2.7.1.11). Catalysed by 6-phosphofructokinase 1: pfkA (CH47_3407).
* D-Tagatose 6-phosphate <=> D-Tagatose 1,6-bisphosphate. CTP + D-Tagatose 6-phosphate <=> CDP + D-Tagatose 1,6-bisphosphate (R03237, EC 2.7.1.11). Catalysed by 6-phosphofructokinase 1: pfkA.
* D-Tagatose 6-phosphate <=> D-Tagatose 1,6-bisphosphate. UTP + D-Tagatose 6-phosphate <=> UDP + D-Tagatose 1,6-bisphosphate (R03238, EC 2.7.1.11). Catalysed by 6-phosphofructokinase 1: pfkA.
* D-Tagatose 6-phosphate <=> D-Tagatose 1,6-bisphosphate. ITP + D-Tagatose 6-phosphate <=> IDP + D-Tagatose 1,6-bisphosphate (R03239, EC 2.7.1.11). Catalysed by 6-phosphofructokinase 1: pfkA.
* D-Galactose <=> D-Tagatose (R13545, EC 5.3.1.4). Catalysed by L-arabinose isomerase: araA (CH47_1437).
* Lactose => alpha-D-Glucose + D-Galactose. Lactose + H2O <=> alpha-D-Glucose + D-Galactose (R01678, EC 3.2.1.23). Catalysed by beta-galactosidase: lacZ (CH47_1934).
* alpha-D-Glucose <=> alpha-D-Glucose 6-phosphate. ATP + alpha-D-Glucose <=> ADP + alpha-D-Glucose 6-phosphate (R01786, EC 2.7.1.2). Catalysed by glucokinase: glk (CH47_626).
* Galactan => D-Galactose. Galactan + H2O <=> D-Galactose + Galactan (R01105, EC 3.2.1.23). Catalysed by beta-galactosidase: lacZ.
* Sucrose => D-Glucose + D-Fructose. Sucrose + H2O <=> D-Fructose + D-Glucose (R00801, EC 3.2.1.20, 3.2.1.26). Catalysed by alpha-glucosidase: CH47_186, CH47_2545; beta-fructofuranosidase: scrB (CH47_2925).
* Raffinose => Melibiose. Raffinose + H2O <=> Melibiose + D-Fructose (R02410, EC 3.2.1.26). Catalysed by beta-fructofuranosidase: scrB.
* Stachyose => D-Gal alpha 1->6D-Gal alpha 1->6D-Glucose. Stachyose + H2O <=> D-Gal alpha 1->6D-Gal alpha 1->6D-Glucose + D-Fructose (R03635, EC 3.2.1.26). Catalysed by beta-fructofuranosidase: scrB.
* D-Glucose 1-phosphate <=> UDP-glucose. UTP + D-Glucose 1-phosphate <=> Diphosphate + UDP-glucose (R00289, EC 2.7.7.9). Catalysed by UTP--glucose-1-phosphate uridylyltransferase: galU (CH47_2128), galU (CH47_2129).
* D-Glucose 1-phosphate <=> alpha-D-Glucose 6-phosphate (R00959, EC 5.4.2.2). Catalysed by phosphoglucomutase: pgm (CH47_2328).

This pathway is Galactose metabolism - Yersinia enterocolitica WA.
KEGG pathway yew00052
Class: Metabolism > Carbohydrate metabolism

Modules complete in this genome
* Galactose degradation, Leloir pathway, galactose => alpha-D-glucose-1P (M00632)
* UDP-Gal biosynthesis, Gal => UDP-Gal (M00554)
